Organism: Homo sapiens
Category: Metabolic

Reactions and transport:
1. NADH + Dihydroxyacetone phosphate + Hydrogen Ion => NAD + Glycerol 3-phosphate; enzyme: Glycerol-3-phosphate dehydrogenase [NAD(+)], cytoplasmic (GPD1)
2. Decanoyl-CoA + Glycerol 3-phosphate => Coenzyme A + LPA(10:0/0:0); enzyme: Glycerol-3-phosphate acyltransferase 1, mitochondrial (GPAM)
3. Tridecanoyl-CoA + LPA(10:0/0:0) => Coenzyme A + PA(10:0/13:0); enzyme: 1-acyl-sn-glycerol-3-phosphate acyltransferase alpha (AGPAT1)
4. Water + PA(10:0/13:0) => DG(10:0/13:0/0:0) + Phosphate; enzyme: Phosphatidate phosphatase LPIN1 (LPIN1)
5. DG(10:0/13:0/0:0) + Isohexadecanoyl-CoA => Coenzyme A + TG(10:0/13:0/i-16:0); enzyme: Diacylglycerol O-acyltransferase 1 (DGAT1)

Linked pathways:
Glycolysis via Dihydroxyacetone phosphate

Proteins:
Glycerol-3-phosphate acyltransferase 1, mitochondrial (GPAM, Q9HCL2); Glycerol-3-phosphate dehydrogenase [NAD(+)], cytoplasmic (GPD1, P21695); 1-acyl-sn-glycerol-3-phosphate acyltransferase alpha (AGPAT1, Q99943); Diacylglycerol O-acyltransferase 1 (DGAT1, O75907); Phosphatidate phosphatase LPIN1 (LPIN1, Q14693)

Metabolites:
Coenzyme A; DG(10:0/13:0/0:0); Decanoyl-CoA; Dihydroxyacetone phosphate; Glycerol 3-phosphate; Hydrogen Ion; Isohexadecanoyl-CoA; LPA(10:0/0:0); NAD; NADH; PA(10:0/13:0); Phosphate; TG(10:0/13:0/i-16:0); Tridecanoyl-CoA; Water

Summary:
A triglyceride (TG, triacylglycerol, TAG, or triacylglyceride) is an ester derived from glycerol and three fatty acids. Triglycerides are the main constituents of body fat in humans and other animals, as well as vegetable fat. They are also present in the blood to enable the bidirectional transference of adipose fat and blood glucose from the liver, and are a major component of human skin oils. (Wikipedia) De novo biosynthesis of triglycerides is also known as the phosphatidic acid pathway, and it is mainly associated with the liver and adipose tissue. All membrane-localized enzymes are coloured dark green in the image. First, dihydroxyacetone phosphate (or glycerone phosphate) from glycolysis is used by the cytosolic enzyme glycerol-3-phosphate dehydrogenase [NAD(+)] to synthesize sn-glycerol 3-phosphate. Second, the mitochondrial outer membrane enzyme glycerol-3-phosphate acyltransferase esterifies an acyl-group to the sn-1 position of sn-glycerol 3-phosphate to form 1-acyl-sn-glycerol 3-phosphate (lysophosphatidic acid or LPA). The next three steps are localized to the endoplasmic reticulum membrane. The enzyme 1-acyl-sn-glycerol-3-phosphate acyltransferase converts LPA into phosphatidic acid (1,2-diacyl-sn-glycerol 3-phosphate) by esterifying an acyl-group to the sn-2 position of the glycerol backbone. Next, magnesium-dependent phosphatidate phosphatase catalyzes the conversion of phosphatidic acid into diacylglycerol. Last, the enzyme diacylglycerol O-acyltransferase synthesizes triacylglycerol from diacylglycerol and a fatty acyl-CoA.

References:
PMID 18238778, PMID 21873652, PMID 16214399, PMID 8944226, PMID 24549054, PMID 7772607, PMID 14702039, PMID 17974005

Pathway: De Novo Triacylglycerol Biosynthesis TG(10:0/13:0/i-16:0) (SMP0031744, PW032643)